One subsystem of AGORA2 Escherichia coli 2854350, a genome-scale metabolic model of Escherichia coli 2854350, version 2.01: 32 reactions and 47 genes.

1. 2-dehydro-3-deoxy-D-pentonate aldolase
   2-Dehydro-3-deoxy-L-pentonate ⇌ glycolaldehyde + Pyruvate  (cytosol)
   Genes: WP_001198699.1

2. 2-Dehydro-3-deoxy-D-fuconate glycolaldehyde
   2-Dehydro-3-deoxy-D-fuconate ⇌ (R)-lactaldehyde + Pyruvate  (cytosol)
   Genes: WP_001198699.1

3. lacaldehyde reductase (R-propane-1,2-diol forming), EC 1.1.1.77
   H+ + (R)-lactaldehyde + NADH ⇌ (R)-propane-1,2-diol + NAD+  (cytosol)
   Genes: WP_000013588.1 or EC2854350_RS17115

4. Lacaldehyde reductase (R-propane-1,2-diol forming), NADPH, EC 1.1.1.21
   H+ + (R)-lactaldehyde + NADPH ⇌ (R)-propane-1,2-diol + NADP+  (cytosol)
   Genes: WP_001058807.1

5. arabinose-5-phosphate isomerase, EC 5.3.1.13
   D-ribulose 5-phosphate(2-) ⇌ D-Arabinose 5-phosphate  (cytosol)
   Genes: EC2854350_RS19320 or EC2854350_RS17360

6. ATP:D-arabinose 5-phosphotransferase
   D-Arabinose + ATP ⇌ ADP + D-Arabinose 5-phosphate + H+  (cytosol)
   Genes: EC2854350_RS21735

7. L-Arabitol:NAD+ 1-oxidoreductase
   L-arabinitol + NAD+ ⇌ L-arabinose + H+ + NADH  (cytosol)
   Genes: WP_001058807.1

8. L-arabinitol:NADP oxidoreductase, EC 1.1.1.21
   L-arabinitol + NADP+ ⇌ L-arabinose + H+ + NADPH  (cytosol)
   Genes: WP_001058807.1

9. L-arabinose isomerase, EC 5.3.1.4
   L-arabinose ⇌ L-Ribulose  (cytosol)
   Genes: (EC2854350_RS01920 or WP_000151734.1) or (WP_001506785.1 or EC2854350_RS13075 or EC2854350_RS01330)

10. altronate hydrolase, EC 4.2.1.7
   D-Altronate → 2-Dehydro-3-deoxy-D-gluconate + H2O  (cytosol)
   Genes: EC2854350_RS18775

11. 2-dehydro-3-deoxygluconokinase, EC 2.7.1.178, 2.7.1.45
   2-Dehydro-3-deoxy-D-gluconate + ATP → 2-Dehydro-3-deoxy-D-gluconate 6-phosphate + ADP + H+  (cytosol)
   Genes: EC2854350_RS20755

12. 2-deoxy-D-gluconate 3-dehydrogenase
   2-Dehydro-3-deoxy-D-gluconate + NAD+ ⇌ 2,5-Diketo-3-deoxy-D-gluconate + H+ + NADH  (cytosol)
   Genes: WP_001463641.1 or EC2854350_RS17355

13. 2-deoxy-D-gluconate 3-dehydrogenase
   2-Deoxy-D-gluconate + NAD+ ⇌ 3-Dehydro-2-deoxy-D-gluconate + H+ + NADH  (cytosol)
   Genes: EC2854350_RS17355 or WP_001463641.1

14. D ribose aldose ketose isomerase
   D-ribose ⇌ D-ribulose  (cytosol)
   Genes: EC2854350_RS09140

15. L-Galactono-1,4-lactone:oxygen 3-oxidoreductase
   L-Galactono-1,4-lactone + O2 ⇌ L-ascorbate + Hydrogen peroxide + H+  (cytosol)
   Genes: WP_001508127.1

16. D-Galactono-1,4-lactone hydroxyacylhydrolase
   gamma-D-Galactonolactone + H2O ⇌ D-Galactonate + H+  (cytosol)
   Genes: WP_000635545.1

17. ATP:D-galacturonate 1-phosphotransferase
   ATP + D-Galacturonate ⇌ ADP + D-Galacturonate 1-phosphate  (cytosol)
   Genes: WP_001295424.1

18. glucuronate isomerase (D-glucuronate), EC 5.3.1.12
   D-glucuronate ⇌ D-Fructuronate  (cytosol)
   Genes: WP_000187441.1 or EC2854350_RS18780

19. Mannonate oxidoreductase, EC 1.1.1.57
   D-Mannonate + NAD+ ⇌ D-Fructuronate + H+ + NADH  (cytosol)
   Genes: (EC2854350_RS25365 or WP_000848214.1 or EC2854350_RS10745) or WP_000208224.1

20. glucuronate isomerase (D-galacturonate), EC 5.3.1.12
   D-Galacturonate ⇌ D-Tagaturonate  (cytosol)
   Genes: WP_000187441.1 or EC2854350_RS18780

21. tagaturonate reductase, EC 1.1.1.58
   D-Altronate + NAD+ ⇌ H+ + NADH + D-Tagaturonate  (cytosol)
   Genes: EC2854350_RS10600 or WP_000854633.1

22. 3-keto-L-gulonate 6-phosphate decarboxylase, EC 4.1.1.85
   3-keto-L-gulonate-6-phosphate + H+ → CO2 + L-Xylulose 5-phosphate  (cytosol)
   Genes: EC2854350_RS24370

23. L-ribulose-5-phosphate 3-epimerase, EC 5.1.3.22, 5.-.-.-
   L-Ribulose 5-phosphate ⇌ L-Xylulose 5-phosphate  (cytosol)
   Genes: 1125636.3.3873_38.peg

24. D-mannonate hydrolyase, EC 4.2.1.8
   D-Mannonate → 2-Dehydro-3-deoxy-D-gluconate + H2O  (cytosol)
   Genes: EC2854350_RS25360 or WP_000438591.1

25. ATP:D-ribulose-5-phosphate 1-phosphotransferase, EC 2.7.1.19
   ATP + D-ribulose 5-phosphate(2-) ⇌ ADP + H+ + D-Ribulose 1,5-bisphosphate  (cytosol)
   Genes: WP_001274680.1 or EC2854350_RS25715

26. L-ribulose-phosphate 4-epimerase, EC 5.1.3.4
   L-Ribulose 5-phosphate ⇌ D-xylulose 5-phosphate(2-)  (cytosol)
   Genes: EC2854350_RS01915 or WP_000888668.1

27. Rhamnulokinase, EC 2.7.1.5
   ATP + L-xylulose ⇌ ADP + H+ + L-Xylulose 1-phosphate  (cytosol)
   Genes: WP_000144050.1 or EC2854350_RS22850

28. UDP-glucose 4,6-hydro-lyase (UDP-4-dehydro-6-deoxy-D-glucose-forming)
   UDPglucose ⇌ H2O + UDP-4-dehydro-6-deoxy-D-glucose  (cytosol)
   Genes: WP_000438591.1 or EC2854350_RS25360

29. UDPglucoseNAD+ oxidoreductase, EC 1.1.1.22
   H2O + 2 NAD+ + UDPglucose ⇌ 3 H+ + 2 NADH + UDP-D-glucuronate  (cytosol)
   Genes: EC2854350_RS12975 or EC2854350_RS13035 or WP_001507556.1

30. xylose isomerase, EC 5.3.1.5
   aldehydo-D-xylose ⇌ D-xylulose  (cytosol)
   Genes: (WP_001362098.1 or EC2854350_RS21010 or WP_001508052.1) or (WP_000790009.1 or EC2854350_RS23480)

31. 3-Dehydro-L-gulonate:NAD+ 2-oxidoreductase, EC 1.1.1.130
   3-dehydro-L-gulonate + NADP+ ⇌ (4R,5S)-4,5,6-trihydroxy-2,3-dioxohexanoate + H+ + NADPH  (cytosol)
   Genes: EC2854350_RS21065 or EC2854350_RS21065

32. 2,3 dioxo-L-gulonate reductase, EC 1.1.1.-
   (4R,5S)-4,5,6-trihydroxy-2,3-dioxohexanoate + H+ + NADH → 3-dehydro-L-gulonate + NAD+  (cytosol)
   Genes: EC2854350_RS21065 or EC2854350_RS21065

Genes: WP_001198699.1, EC2854350_RS21065, EC2854350_RS19320, EC2854350_RS17360, WP_001058807.1, EC2854350_RS18775, EC2854350_RS21735, EC2854350_RS01920, WP_000151734.1, WP_001506785.1, EC2854350_RS13075, EC2854350_RS01330, EC2854350_RS20755, WP_001463641.1, EC2854350_RS17355, EC2854350_RS09140, WP_001508127.1, WP_000635545.1, WP_001295424.1, WP_000187441.1, EC2854350_RS18780, EC2854350_RS24370, WP_000013588.1, EC2854350_RS17115, EC2854350_RS25365, WP_000848214.1, EC2854350_RS10745, WP_000208224.1, EC2854350_RS25360, WP_000438591.1, WP_001274680.1, EC2854350_RS25715, 1125636.3.3873_38.peg, EC2854350_RS01915, WP_000888668.1, WP_000144050.1, EC2854350_RS22850, EC2854350_RS10600, WP_000854633.1, EC2854350_RS12975, EC2854350_RS13035, WP_001507556.1, WP_001362098.1, EC2854350_RS21010, WP_001508052.1, WP_000790009.1, EC2854350_RS23480

Subsystem: Pentose and glucuronate interconversions